Pathway: beta-Lactam resistance - Corallococcus macrosporus DSM 14697
KEGG pathway mmas01501
Organism: Corallococcus macrosporus DSM 14697 (Prokaryotes > Bacteria > Myxococcota > Corallococcus)
Genes are placed on KEGG's reference pathway by orthology. The organism may not use every step.
Class: Human Diseases > Drug resistance: antimicrobial

The beta-lactam antibiotics are the most widely used group of antibiotics, which exert their effect by interfering with the structural crosslinking of peptidoglycans in bacterial cell walls. Over the past decades, a rapid increase in the number of beta-lactam-resistant clinical isolates is observed. Bacterial resistance to beta-lactam antibiotics can be achieved by any of the following strategies: producing inactivating enzymes called beta-lactamases, altering the beta-lactam targets of penicillin-binding proteins (PBPs), reducing transport of beta-lactams into the periplasmic space via changes in porins, and using the mechanisms for exclusion of beta-lactams by way of efflux pumps. Resistance may result from intrinsic properties of organisms, through gene mutations, and through plasmid- and transposon-specified genes.

[Interactions and regulation (reference wiring, genes placed by orthology)]
MYMAC_000472 [bla2] inhibits beta-Lactam antibiotics.
beta-Lactam antibiotics inhibits MYMAC_005073 [mrcA]/MYMAC_005693 [mrcA], MYMAC_002608 [mrdA], MYMAC_005405 [ftsI] and the complex of MYMAC_000103 [adeB] + MYMAC_000541 [acrA]/MYMAC_000102 [adeA] + MYMAC_003843 [tolC]/MYMAC_004090 [tolC]/MYMAC_004106 [tolC].
beta-Lactam antibiotics indirectly activates MYMAC_004780 [ampG]/MYMAC_005217 [ampG] and MYMAC_002073 [oppA]/MYMAC_002074 [oppB]/MYMAC_002075 [oppC].
beta-Lactam antibiotics activates MYMAC_004152 [blaR1]/MYMAC_000198 [blaR1]/MYMAC_006440 [blaR1].
MYMAC_004152 [blaR1]/MYMAC_000198 [blaR1]/MYMAC_006440 [blaR1] inhibits MYMAC_000199 [blaI]/MYMAC_007033 [blaI]/MYMAC_004151 [blaI].
MYMAC_002073 [oppA]/MYMAC_002074 [oppB]/MYMAC_002075 [oppC] indirectly activates MYMAC_006314 [nagZ].
MYMAC_006314 [nagZ] indirectly inhibits MYMAC_000199 [blaI]/MYMAC_007033 [blaI]/MYMAC_004151 [blaI].
MYMAC_004780 [ampG]/MYMAC_005217 [ampG] indirectly activates MYMAC_006314 [nagZ].

[Genes]
MYMAC_004780: MFS transporter [K08218]
MYMAC_005217: RhtX/FptX family siderophore transporter [K08218]
MYMAC_006314: glycoside hydrolase family 3 [K01207; EC 3.2.1.52]
MYMAC_002073: peptide ABC transporter substrate-binding protein [K15580]
MYMAC_002074: peptide ABC transporter permease [K15581]
MYMAC_002075: peptide ABC transporter permease [K15582]
MYMAC_004152: regulator [K02172]
MYMAC_000198: hypothetical protein [K02172]
MYMAC_006440: peptidase M56 [K02172]
MYMAC_000199: transcriptional regulator [K02171]
MYMAC_007033: transcriptional regulator [K02171]
MYMAC_004151: transcriptional regulator [K02171]
MYMAC_001243: hypothetical protein [K18148]
MYMAC_000541: RND transporter [K03585]
MYMAC_000102: RND transporter [K18145]
MYMAC_000103: acriflavine resistance protein B [K18146]
MYMAC_003843: transporter [K12340]
MYMAC_004090: transporter [K12340]
MYMAC_004106: transporter [K12340]
MYMAC_005073: penicillin-binding protein 1A [K05366; EC 2.4.99.28, 3.4.16.4]
MYMAC_005693: penicillin-binding protein [K05366; EC 2.4.99.28, 3.4.16.4]
MYMAC_002608: penicillin-binding protein 2 [K05515; EC 3.4.16.4]
MYMAC_005405: penicillin-binding protein [K03587; EC 3.4.16.4]
MYMAC_000472: subclass B1 metallo-beta-lactamase [K17837; EC 3.5.2.6]
